Tryptophan metabolism in an organism or community that the file does not name
Subsystem of Model Exported from COBRA Toolbox (francescodc87/Multi-omics-study-of-Planobispora-rosea), a genome-scale metabolic model of an organism or community that the file does not name. It holds 5 reactions and 3 genes.
The model file names no subsystems; reactions are grouped by the subsystem or pathway that their identifiers have in BiGG, VMH, KEGG or MetaCyc, so a group may be only a fragment of its pathway.

1. 3-Hydroxy-L-kynurenine hydrolase (HKYNH), EC 3.7.1.3
   H2O + 3-Hydroxy-L-kynurenine → 3-Hydroxyanthranilate + L-Alanine  (cytoplasm)
   Genes: COBRAProtein1166

2. L-Tryptophan:oxygen 2,3-oxidoreductase (decyclizing) (TRPO2), EC 1.13.11.11
   O2 + L-Tryptophan → L-Formylkynurenine  (cytoplasm)
   Genes: COBRAProtein1176

3. N-Formyl-L-kynurenine amidohydrolase (FKYNH), EC 3.5.1.9
   L-Formylkynurenine + H2O → L-Kynurenine + Formate + H+  (cytoplasm)
   Genes: COBRAProtein1163

4. kynureninase (KYN), EC 3.7.1.3
   L-Kynurenine + H2O → L-Alanine + Anthranilate + H+  (cytoplasm)
   Genes: COBRAProtein1166

5. L-Formylkynurenine hydrolase (LFORKYNHYD), EC 3.7.1.3
   L-Formylkynurenine + H2O → L-Alanine + H+ + N-Formylanthranilate  (cytoplasm)
   Genes: COBRAProtein1166

Genes: COBRAProtein1163, COBRAProtein1166, COBRAProtein1176